acrylate degradation in an organism or community that the file does not name
Subsystem of agita_genomic (mishakula-group/Dechloromonas_agitata_GSM), a genome-scale metabolic model of an organism or community that the file does not name. It holds 8 reactions and 5 genes.

- 3-Hydroxypropanoyl-CoA-c0 ⇌ H2O-c0 + Acrylyl-CoA-c0 in the cytosol. 3-Hydroxypropionyl-CoA hydro-lyase (EC 4.2.1.17), encoded by NZ_KI912532_1_2270378_2272243. KEGG R03045; MetaNetX MNXR100691.
- H2O-c0 + 3-Hydroxypropanoyl-CoA-c0 → 2 H+-c0 + CoA-c0 + Hydracrylic acid-c0 in the cytosol. rxn02260 (EC 3.1.2.4), encoded by NZ_KI912532_1_258952_258188 or NZ_KI912532_1_673748_674509. KEGG R03157; MetaNetX MNXR107991.
- NAD-c0 + Hydracrylic acid-c0 ⇌ H+-c0 + NADH-c0 + 3-Oxopropanoate-c0 in the cytosol. 3-hydroxypropanoate:NAD+ oxidoreductase (EC 1.1.1.59), no gene assigned. KEGG R01608; MetaNetX MNXR94902.
- NADP-c0 + CoA-c0 + 3-Oxopropanoate-c0 ⇌ H+-c0 + NADPH-c0 + Malonyl-CoA-c0 in the cytosol. 3-oxopropanoate:NADP+ oxidoreductase (CoA-malonylating) (EC 1.2.1.18), encoded by NZ_KI912532_1_1338042_1336603 or NZ_KI912532_1_1972421_1970919. KEGG R00740; MetaNetX MNXR106663.
- NAD-c0 + CoA-c0 + 3-Oxopropanoate-c0 → CO2-c0 + NADH-c0 + Acetyl-CoA-c0 in the cytosol. 3-Oxopropanoate:NAD+ oxidoreductase (decarboxylating, CoA-acetylating) (EC 1.2.1.18), encoded by NZ_KI912532_1_1338042_1336603 or NZ_KI912532_1_1972421_1970919. KEGG R00705; MetaNetX MNXR101665. Closed in the default model.
- NADP-c0 + CoA-c0 + 3-Oxopropanoate-c0 → CO2-c0 + NADPH-c0 + Acetyl-CoA-c0 in the cytosol. 3-Oxopropanoate:NADP+ oxidoreductase (decarboxylating, CoA-acetylating) (EC 1.2.1.18), encoded by NZ_KI912532_1_1338042_1336603 or NZ_KI912532_1_1972421_1970919. KEGG R00706; MetaNetX MNXR106650.
- H2O-c0 + 3-Hydroxypropanoyl-CoA-c0 → 2 H+-c0 + CoA-c0 + Hydracrylic acid-c0 in the cytosol. R03158 (EC 3.1.2.4), encoded by NZ_KI912532_1_258952_258188 or NZ_KI912532_1_673748_674509. KEGG R03158; MetaNetX MNXR94900.
- H2O-c0 + 3-Hydroxyisobutyryl-CoA → 2 H+-c0 + CoA-c0 + (2R)-3-hydroxy-2-methylpropanoate in the cytosol. 3-Hydroxy-2-methylpropanoyl-CoA hydrolase (EC 3.1.2.4), encoded by NZ_KI912532_1_258952_258188 or NZ_KI912532_1_673748_674509.